Aromatic Compounds Degradation, Nicotinic acid pathway in an organism or community that the file does not name
Subsystem of MYb375 (Mvgnu/glyclact), a genome-scale metabolic model of an organism or community that the file does not name. It holds 6 reactions and 2 genes.
The model file names no subsystems; reactions are grouped by the subsystem or pathway that their identifiers have in BiGG, VMH, KEGG or MetaCyc, so a group may be only a fragment of its pathway.

1. Nicotinic acid 6 Hydroxylase (NACHY)
   Nicotinate + 0.5 O2 => 6-Hydroxynicotinate  (cytosol)
   Genes: NOEGBLFC_04216 and NOEGBLFC_04217

2. 6 hydroxynicotinic acid monooxygenase (6HNACMO), EC 1.14.13.114
   6-Hydroxynicotinate + 2 H+ + NADH + O2 => CO2 + 2,5-Dihydroxypyridine + H2O + NAD+  (cytosol)

3. 2 5 dihydroxypyridine dioxygenase (PYRDOX), EC 1.13.11.9
   2,5-Dihydroxypyridine + O2 => H+ + N-Formyl maleamic acid  (cytosol)

4. N Formyl maleate deformylase (NFMLDF), EC 3.5.1.106
   H2O + N-Formyl maleamic acid => Formate + H+ + Maleamate  (cytosol)

5. Pyrazinamidase (PYRZAM), EC 3.5.1.107
   H2O + Maleamate => Maleate + Ammonium  (cytosol)

6. Maleate cis trans isomerase (MALEI), EC 5.2.1.1
   Maleate <=> Fumarate  (cytosol)

Genes: NOEGBLFC_04216, NOEGBLFC_04217